Cardiolipin Biosynthesis CL(i-12:0/i-14:0/a-17:0/i-22:0) (SMP0051779, PW052687)

Organism: Homo sapiens
Category: Disease

Steps
1. NADH + Dihydroxyacetone phosphate + Hydrogen Ion => NAD + Glycerol 3-phosphate; catalyst: Glycerol-3-phosphate dehydrogenase [NAD(+)], cytoplasmic (GPD1)
2. Isododecanoyl-CoA + Glycerol 3-phosphate => Coenzyme A + LPA(i-12:0/0:0); catalyst: Glycerol-3-phosphate acyltransferase 1, mitochondrial (GPAM)
3. LPA(i-12:0/0:0) + Isotetradecanoyl-CoA => Coenzyme A + PA(i-12:0/i-14:0); catalyst: 1-acyl-sn-glycerol-3-phosphate acyltransferase epsilon (AGPAT5)
4. PA(i-12:0/i-14:0) + Cytidine triphosphate => Pyrophosphate + CDP-DG(i-12:0/i-14:0); catalyst: Phosphatidate cytidylyltransferase 2 (CDS2); EC 2.7.7.41
5. Glycerol 3-phosphate + CDP-DG(i-12:0/i-14:0) => Cytidine monophosphate + PGP(i-12:0/i-14:0); catalyst: CDP-diacylglycerol--glycerol-3-phosphate 3-phosphatidyltransferase, mitochondrial (PGS1); EC 2.7.8.5
6. PGP(i-12:0/i-14:0) + Water => PG(i-12:0/i-14:0) + Phosphate; catalyst: Phosphatidylglycerophosphatase and protein-tyrosine phosphatase 1 (PTPMT1)
7. CDP-DG(a-17:0/i-22:0) + PG(i-12:0/i-14:0) => Cytidine monophosphate + CL(i-12:0/i-14:0/a-17:0/i-22:0); catalyst: Cardiolipin synthase (CRLS1)

Linked pathways
Glycolysis via Dihydroxyacetone phosphate

Proteins
Phosphatidate cytidylyltransferase 2 (CDS2, O95674); Cardiolipin synthase (CRLS1, Q9UJA2); CDP-diacylglycerol--glycerol-3-phosphate 3-phosphatidyltransferase, mitochondrial (PGS1, Q32NB8); Glycerol-3-phosphate acyltransferase 1, mitochondrial (GPAM, Q9HCL2); Glycerol-3-phosphate dehydrogenase [NAD(+)], cytoplasmic (GPD1, P21695); Phosphatidylglycerophosphatase and protein-tyrosine phosphatase 1 (PTPMT1, Q8WUK0); 1-acyl-sn-glycerol-3-phosphate acyltransferase epsilon (AGPAT5, Q9NUQ2)

Metabolites
CDP-DG(a-17:0/i-22:0); CDP-DG(i-12:0/i-14:0); CL(i-12:0/i-14:0/a-17:0/i-22:0); Coenzyme A; Cytidine monophosphate; Cytidine triphosphate; Dihydroxyacetone phosphate; Glycerol 3-phosphate; Hydrogen Ion; Isododecanoyl-CoA; Isotetradecanoyl-CoA; LPA(i-12:0/0:0); NAD; NADH; PA(i-12:0/i-14:0); PG(i-12:0/i-14:0); PGP(i-12:0/i-14:0); Phosphate; Pyrophosphate; Water

Summary
Cardiolipin (CL) is an important component of the inner mitochondrial membrane where it constitutes about 20% of the total lipid composition. It is essential for the optimal function of numerous enzymes that are involved in mitochondrial energy metabolism. (Wikipedia) Cardiolipin biosynthesis occurs mainly in the mitochondria, but there also exists an alternative synthesis route for CDP-diacylglycerol that takes place in the endoplasmic reticulum. This second route may supplement this pathway. All membrane-localized enzymes are coloured dark green in the image. First, dihydroxyacetone phosphate (or glycerone phosphate) from glycolysis is used by the cytosolic enzyme glycerol-3-phosphate dehydrogenase [NAD(+)] to synthesize sn-glycerol 3-phosphate. Second, the mitochondrial outer membrane enzyme glycerol-3-phosphate acyltransferase esterifies an acyl-group to the sn-1 position of sn-glycerol 3-phosphate to form 1-acyl-sn-glycerol 3-phosphate (lysophosphatidic acid or LPA). Third, the enzyme 1-acyl-sn-glycerol-3-phosphate acyltransferase converts LPA into phosphatidic acid (PA or 1,2-diacyl-sn-glycerol 3-phosphate) by esterifying an acyl-group to the sn-2 position of the glycerol backbone. PA is then transferred to the inner mitochondrial membrane to continue cardiolipin synthesis. Fourth, magnesium-dependent phosphatidate cytidylyltransferase catalyzes the conversion of PA into CDP-diacylglycerol. Fifth, CDP-diacylglycerol--glycerol-3-phosphate 3-phosphatidyltransferase synthesizes phosphatidylglycerophosphate (PGP). Sixth, phosphatidylglycerophosphatase and protein-tyrosine phosphatase dephosphorylates PGP to form phosphatidylglycerol (PG). Last, cardiolipin synthase catalyzes the synthesis of cardiolipin by transferring a phosphatidyl group from a second CDP-diacylglycerol to PG. It requires a divalent metal cation cofactor. Newly synthesized cardiolipins undergo remodeling, a process carried out by the enzyme tafazzin. A mutated tafazzin gene disrupts this post-synthetic remodeling and causes Barth syndrome (BTHS), an X-linked human disease (PMID: 16973164). BTHS patients seem to lack acyl specificity and consequently, many potential cardiolipin species can exist (PMID: 16226238).

References
PMID 16678169, PMID 21173190, PMID 22409430, PMID 18238778, PMID 16460752, PMID 24549054, PMID 7772607, PMID 14702039, PMID 17974005